AGORA 1.03 Bacillus endophyticus 2102: Tyrosine metabolism
Organism: Bacillus endophyticus 2102
11 reactions and 17 genes.

reaction | equation | compartment | EC | gene rule | PMID
3, 4-Dihydroxyphenylethyleneglycol:NAD+ Oxidoreductase | 3,4-Dihydroxymandelaldehyde + proton + Nicotinamide adenine dinucleotide - reduced <=> 3,4-Dihydroxyphenylethyleneglycol + Nicotinamide adenine dinucleotide | cytosol | 1.1.1.1 | g.25385.CDS.3973 or g.25385.CDS.3604 or g.25385.CDS.3294 or g.25385.CDS.3659 or g.25385.CDS.4234 or g.25385.CDS.595 or g.25385.CDS.3528 | -
3-Hydroxyphenylacetate,NADH:oxygen oxidoreductase (3-hydroxylating) | 3-Hydroxyphenylacetate + proton + Nicotinamide adenine dinucleotide - reduced + O2 => (3,4-dihydroxyphenyl)acetate + Water + Nicotinamide adenine dinucleotide | cytosol | - | g.25385.CDS.2415 or g.25385.CDS.3403 | -
3,4-dihydroxyphenylacetate 2,3-dioxygenase | (3,4-dihydroxyphenyl)acetate + O2 => 5-Carboxymethyl-2-hydroxymuconate semialdehyde + proton | cytosol | 1.13.11.15 | g.25385.CDS.3605 or g.25385.CDS.3605 | -
4 carboxy 2 hydroxymuconate 6 semialdehyde dehydrogenase | 5-Carboxymethyl-2-hydroxymuconate semialdehyde + Water + Nicotinamide adenine dinucleotide => 5-Carboxymethyl-2-hydroxymuconate + 2 proton + Nicotinamide adenine dinucleotide - reduced | cytosol | - | g.25385.CDS.3278 | -
5 carboxymethyl 2 hydroxymuconate delta isomerase | 5-Carboxymethyl-2-hydroxymuconate <=> 5-Carboxy-2-oxohept-3-enedioate | cytosol | - | g.25385.CDS.3532 | -
5 carboxy 2 oxohept 3 enedioate decarboxylation | 5-Carboxy-2-oxohept-3-enedioate + proton => 2-Hydroxyhepta-2-4-dienedioate + carbon dioxide | cytosol | - | g.25385.CDS.3708 or g.25385.CDS.3559 | -
2-hydroxyhepta-2,4-diene-1,7-dioate isomerase | 2-Hydroxyhepta-2-4-dienedioate <=> 2-Oxohept-3-ene-1,7-dioate | cytosol | - | g.25385.CDS.3708 or g.25385.CDS.3559 | -
4-hydroxyphenylacetate,nadh[c]:oxygen oxidoreductase (3-hydroxylating) | 4-hydroxyphenylacetate + proton + Nicotinamide adenine dinucleotide - reduced + O2 => (3,4-dihydroxyphenyl)acetate + Water + Nicotinamide adenine dinucleotide | cytosol | - | g.25385.CDS.2415 or g.25385.CDS.3403 | -
prephenate dehydrogenase | Nicotinamide adenine dinucleotide + Prephenate => 3-(4-hydroxyphenyl)pyruvate + carbon dioxide + Nicotinamide adenine dinucleotide - reduced | cytosol | 1.3.1.12 | 1196029.3.peg.1211 | -
Tyrosine Transaminase | 2-Oxoglutarate + L-tyrosine <=> 3-(4-hydroxyphenyl)pyruvate + L-glutamate(1-) | cytosol | 2.6.1.1, 2.6.1.5, 2.6.1.57 | 1196029.3.peg.1210 | -
PrephenateNADP+ oxidoreductase(decarboxylating) | Nicotinamide adenine dinucleotide phosphate + Prephenate => 3-(4-hydroxyphenyl)pyruvate + carbon dioxide + Nicotinamide adenine dinucleotide phosphate - reduced | cytosol | 1.3.1.13 | g.25385.CDS.1481 | -